Cysteine and methionine metabolism in Listeria monocytogenes serotype 4b str. F2365
Subsystem of 265669.9 (emmamglass/PATHGENN), a genome-scale metabolic model of Listeria monocytogenes serotype 4b str. F2365. It holds 26 reactions and 31 genes.
The model file names no subsystems; reactions are grouped by the subsystem or pathway that their identifiers have in BiGG, VMH, KEGG or MetaCyc, so a group may be only a fragment of its pathway.
The model names genes by KEGG entries, such as lmf:LMOf2365_1840. These are probably homologs, not this organism's own genes.

reaction | equation | compartment | EC | gene rule | PMID
L-Serine hydro-lyase (deaminating) | L-Serine <-> Dehydroalanine + H2O | cytosol | 4.3.1.17 | lmf:LMOf2365_1840 or lmn:LM5578_2015 | -
3-Mercaptolactate:NAD+ oxidoreductase | 3-Mercaptolactate + NAD <-> Mercaptopyruvate + NADH + H+ | cytosol | 1.1.1.27 | lmf:LMOf2365_1691 or lmf:LMOf2365_1553 or lmo:lmo0210 or tvu:AB849_006125 | -
CGT | L-Glutamate + Mercaptopyruvate <-> 2-Oxoglutarate + L-Cysteine | cytosol | 2.6.1.1, 2.6.1.3 | pfu:PF0522 or lmf:LMOf2365_1926 | -
L-Cysteate:2-oxoglutarate aminotransferase | L-Cysteate + 2-Oxoglutarate <-> 3-Sulfopyruvate + L-Glutamate | cytosol | 2.6.1.1 | pfu:PF0522 or lmf:LMOf2365_1926 | -
3-Sulfino-L-Alanine:2-Oxoglutarate Aminotransferase | 3-Sulfinoalanine + 2-Oxoglutarate <-> 3-Sulfinopyruvate + L-Glutamate | cytosol | 2.6.1.1 | pfu:PF0522 or lmf:LMOf2365_1926 | -
2-keto-4-methylthiobutyrate transamination | 4-methylthio 2-oxobutyrate + L-Glutamate <-> 2-Oxoglutarate + L-Methionine | cytosol | 2.6.1.5, 2.6.1.57 | mdv:C5Q96_00430 or lmf:LMOf2365_0306 | -
5-Methyltetrahydrofolate:L-homocysteine S-methyltransferase | Homocysteine + 5-Methyltetrahydrofolate <-> L-Methionine + Tetrahydrofolate | cytosol | 2.1.1.13 | daa:AKL17_2636 or sagr:SAIL_20510 | -
Methionine Adenosyltransferase | H2O + ATP + L-Methionine -> Phosphate + PPi + S-Adenosyl-L-methionine + H+ | cytosol | 2.5.1.6 | lmf:LMOf2365_1688 | -
DNA (cytosine-5-)-methyltransferase | DNA cytosine + S-Adenosyl-L-methionine <-> DNA 5-methylcytosine + S-Adenosyl-homocysteine + H+ | cytosol | 2.1.1.37 | lmf:LMOf2365_0327 or ank:AnaeK_3948 | -
S-Adenosyl-L-homocysteine homocysteinylribohydrolase | H2O + S-Adenosyl-homocysteine <-> S-Ribosylhomocysteine + Adenine | cytosol | 3.2.2.9 | lmf:LMOf2365_1513 | -
5'-methylthioadenosine nucleosidase | 5-Methylthioadenosine + H2O <-> 5-Methylthio-D-ribose + Adenine | cytosol | 3.2.2.16, 3.2.2.9 | lmf:LMOf2365_1513 | -
S-Methyl-5'-Thioadenosine:Phosphate S-Methyl-5-Thio-Alpha-D-Ribosyl-Transferase | methylthioribose-1-phosphate + Adenine -> Phosphate + 5-Methylthioadenosine | cytosol | 2.4.2.28 | thef:E1B22_09150 | -
S-(5-deoxy-D-ribos-5-yl)-L-homocysteine homocysteine-lyase[(4S)-4,5-dihydroxypentan-2,3-dione-forming] | S-Ribosylhomocysteine -> N-(3-Oxododecanoyl)homoserine lactone + Homocysteine | cytosol | 4.4.1.21 | lmf:LMOf2365_1306 | -
5-Methyltetrahydropteroyltriglutamate---Homocysteine S-Methyltransferase | Homocysteine + 5-Methyltetrahydropteroyltri-L-glutamate -> L-Methionine + Tetrahydropteroyltri-L-glutamate | cytosol | 2.1.1.14 | lmf:LMOf2365_0862 or lmf:LMOf2365_1705 | -
L-methionine:oxidized-thioredoxin S-oxidoreductase | H2O + L-Methionine + trdox <-> L-Methionine S-oxide + trdrd | cytosol | 1.8.4.13, 1.8.4.14 | lmf:LMOf2365_1617 | -
L-Cysteine Hydrogen-Sulfide-Lyase (Deaminating; Pyruvate-Forming) | H2O + L-Cysteine -> NH3 + Pyruvate + H+ + H2S | cytosol | 4.1.99.1, 4.4.1.1, 4.4.1.28 | lmf:LMOf2365_1703 or lmf:LMOf2365_2341 or fia:NA23_01565 | -
L-Cystine L-Cysteine-Lyase (Deaminating) | L-Cystine + H2O <-> Thiocysteine + NH3 + Pyruvate | cytosol | 4.4.1.1, 4.4.1.8 | lmf:LMOf2365_1703 or lmf:LMOf2365_2341 or fia:NA23_01565 | -
O-Acetyl-L-Homoserine:Hydrogen Sulfide S-(3-Amino-3-Carboxypropyl)Transferase | O-Acetyl-L-homoserine + H2S -> Acetate + Homocysteine | cytosol | 2.5.1.49, 4.2.99.10 | tpi:TREPR_0229 or lmf:LMOf2365_0624 | -
Cysteine Synthase | H2S + O-Acetyl-L-serine -> Acetate + L-Cysteine | cytosol | 2.5.1.47, 2.5.1.65 | lmf:LMOf2365_0234 | -
O-Acetyl-L-Homoserine Succinate-Lyase (Adding Cysteine) | L-Cysteine + O-Acetyl-L-homoserine -> Acetate + H+ + Cystathionine | cytosol | 2.5.1.48 | lmf:LMOf2365_1704 | -
O-Succinylhomoserine (Thiol)-Lyase | L-Cysteine + O-Succinyl-L-homoserine -> Succinate + H+ + (2R)-2-azaniumyl-4-{[(2R)-2-azaniumyl-2-carboxylatoethyl]sulfanyl}butanoate | cytosol | 2.5.1.48, 4.2.99.9 | lmf:LMOf2365_1704 | -
Beta-cystathionase | H2O + (2R)-2-azaniumyl-4-{[(2R)-2-azaniumyl-2-carboxylatoethyl]sulfanyl}butanoate -> NH3 + Pyruvate + Homocysteine | cytosol | 4.4.1.8 | lmf:LMOf2365_1703 or lmf:LMOf2365_2341 or fia:NA23_01565 | -
Serine Acetyltransferase | Acetyl-CoA + L-Serine <-> O-Acetyl-L-serine + CoA | cytosol | 2.3.1.30 | mpl:Mpal_1220 or lmo:lmo0238 | -
Homoserine O-Succinyltransferase | Succinyl-CoA + L-Homoserine -> O-Succinyl-L-homoserine + CoA | cytosol | 2.3.1.46 | lmf:LMOf2365_0623 | -
METBALT-RXN | H2O + O-Succinyl-L-homoserine -> NH3 + Succinate + H+ + 2-Oxobutyrate | cytosol | 2.5.1.48, 4.3.1.- | lmf:LMOf2365_1704 | -
Acetyl-CoA:L-homoserine O-acetyltransferase | Acetyl-CoA + L-Homoserine -> CoA + O-Acetyl-L-homoserine | cytosol | 2.3.1.31 | lmf:LMOf2365_0623 | -